Lactobacillus hokkaidonensis strain DSM 26202 (Tjmoutinho/Lactobacillus): Ubiquinone and other terpenoid-quinone biosynthesis
Organism: Paucilactobacillus hokkaidonensis
7 reactions and 5 genes.
The model file names no subsystems; reactions are grouped by the subsystem or pathway that their identifiers have in BiGG, VMH, KEGG or MetaCyc, so a group may be only a fragment of its pathway.

reaction | equation | compartment | EC | gene rule | PMID
rxn00527_c: L-Tyrosine:2-oxoglutarate aminotransferase | 2-Oxoglutarate + L-Tyrosine ⇌ L-Glutamate + p-hydroxyphenylpyruvate | cytosol | 2.6.1.1, 2.6.1.5, 2.6.1.57 | (1193095_._8_._peg_._1732 or 1193095_._8_._peg_._990) or (1193095_._8_._peg_._591 or 1193095_._8_._peg_._968) or 1193095_._8_._peg_._626 | -
rxn03395_c: S-adenosyl-L-methionine:3-(all-trans-octaprenyl)benzene-1,2-diol 2-O-methyltransferase | S-Adenosyl-L-methionine + 2-Octaprenyl-6-hydroxyphenol → S-Adenosyl-homocysteine + H+ + 2-Octaprenyl-6-methoxyphenol | cytosol | 2.1.1.222 | - | -
rxn03893_c: all-trans-octaprenyl-diphosphate:4-hydroxybenzoate 3-octaprenyltransferase | 4-Hydroxybenzoate + Farnesylfarnesylgeraniol → PPi + H+ + 3-Octaprenyl-4-hydroxybenzoate | cytosol | 2.5.1.-, 2.5.1.39 | - | -
rxn03393_c: 3-octaprenyl-4-hydroxybenzoate carboxy-lyase | H+ + 3-Octaprenyl-4-hydroxybenzoate → CO2 + 2-Octaprenylphenol | cytosol | 4.1.1.- | - | -
rxn03397_c | S-Adenosyl-L-methionine + 2-Octaprenyl-6-methoxy-1,4-benzoquinone → S-Adenosyl-homocysteine + H+ + 2-Octaprenyl-3-methyl-6-methoxy-1,4-benzoquinone | cytosol | 2.1.1.201 | - | -
rxn04139_c: 2-Octaprenyl-3-methyl-6-methoxy-1,4-benzoquinone ,NADPH2:oxygen oxidoreductase | NADPH + O2 + H+ + 2-Octaprenyl-3-methyl-6-methoxy-1,4-benzoquinone → H2O + NADP + 2-Octaprenyl-3-methyl-5-hydroxy-6-methoxy-1,4-benzoquinone | cytosol | 1.14.13.- | - | -
rxn11946_c: 3-demethylubiquinone-9 3-o-methyltransferase | S-Adenosyl-L-methionine + 2-Octaprenyl-3-methyl-5-hydroxy-6-methoxy-1,4-benzoquinone → S-Adenosyl-homocysteine + H+ + Ubiquinone-8 | cytosol | 2.1.1.64 | - | -